Urea cycle in Enterococcus faecalis B4148
Subsystem of AGORA2 Enterococcus faecalis B4148, a genome-scale metabolic model of Enterococcus faecalis B4148, version 2.01. It holds 4 reactions and 1 gene.

reaction | equation | compartment | EC | gene rule | PMID
G5SADs: L-Glutamate 5-Semialdehyde Dehydratase (Spontaneous) | L-Glutamate 5-semialdehyde → 1-Pyrroline-5-carboxylate + H2O + H+ | cytosol | - | - | -
OCBT: ornithine carbamoyltransferase | Carbamoyl phosphate + Ornithine ⇌ L-citrulline + H+ + phosphate | cytosol | 2.1.3.3 | 1157401.3.142_21.peg | -
ORNDC: Ornithine Decarboxylase | H+ + Ornithine → CO2 + Putrescine | cytosol | 4.1.1.17 | - | -
SPMS: Spermidine Synthase | S-Adenosylmethioninamine + Putrescine → 5-Methylthioadenosine + H+ + Spermidine | cytosol | 2.5.1.16 | - | -